Cardiolipin Biosynthesis CL(20:5(5Z,8Z,11Z,14Z,17Z)/20:5(5Z,8Z,11Z,14Z,17Z)/18:1(9Z)/20:5(5Z,8Z,11Z,14Z,17Z)) (SMP0252133)

Organism: Homo sapiens
Category: Metabolite Pathway / Metabolic

Description
Cardiolipin (CL) is an important component of the inner mitochondrial membrane where it constitutes about 20% of the total lipid composition. It is essential for the optimal function of numerous enzymes that are involved in mitochondrial energy metabolism (Wikipedia). Cardiolipin biosynthesis occurs mainly in the mitochondria, but there also exists an alternative synthesis route for CDP-diacylglycerol that takes place in the endoplasmic reticulum. This second route may supplement this pathway. All membrane-localized enzymes are coloured dark green in the image. First, dihydroxyacetone phosphate (or glycerone phosphate) from glycolysis is used by the cytosolic enzyme glycerol-3-phosphate dehydrogenase [NAD(+)] to synthesize sn-glycerol 3-phosphate. Second, the mitochondrial outer membrane enzyme glycerol-3-phosphate acyltransferase esterifies an acyl-group to the sn-1 position of sn-glycerol 3-phosphate to form 1-acyl-sn-glycerol 3-phosphate (lysophosphatidic acid or LPA). Third, the enzyme 1-acyl-sn-glycerol-3-phosphate acyltransferase converts LPA into phosphatidic acid (PA or 1,2-diacyl-sn-glycerol 3-phosphate) by esterifying an acyl-group to the sn-2 position of the glycerol backbone. PA is then transferred to the inner mitochondrial membrane to continue cardiolipin synthesis. Fourth, magnesium-dependent phosphatidate cytidylyltransferase catalyzes the conversion of PA into CDP-diacylglycerol. Fifth, CDP-diacylglycerol--glycerol-3-phosphate 3-phosphatidyltransferase synthesizes phosphatidylglycerophosphate (PGP). Sixth, phosphatidylglycerophosphatase and protein-tyrosine phosphatase dephosphorylates PGP to form phosphatidylglycerol (PG). Last, cardiolipin synthase catalyzes the synthesis of cardiolipin by transferring a phosphatidyl group from a second CDP-diacylglycerol to PG. It requires a divalent metal cation cofactor.

Proteins
Glycerol-3-phosphate dehydrogenase [NAD(+)], cytoplasmic (GPD1, P21695); 1-Acyl-sn-glycerol-3-phosphate acyltransferase epsilon (AGPAT5, Q9NUQ2); Phosphatidate cytidylyltransferase 2 (CDS2, O95674); CDP-diacylglycerol--glycerol-3-phosphate 3-phosphatidyltransferase, mitochondrial (PGS1, Q32NB8); Phosphatidylglycerophosphatase and protein-tyrosine phosphatase 1 (PTPMT1, Q8WUK0); Cardiolipin synthase (CRLS1, Q9UJA2); Glycerol-3-phosphate acyltransferase

Genes in the diagram
GPAM

Metabolites
CDP-DG(18:1(9Z)/20:5(5Z,8Z,11Z,14Z,17Z)); CDP-DG(20:5(5Z,8Z,11Z,14Z,17Z)/20:5(5Z,8Z,11Z,14Z,17Z)); Coenzyme A; Cytidine monophosphate; Cytidine triphosphate; Dihydroxyacetone phosphate; Eicosapentaenoyl-CoA; Glycerol 3-phosphate; Hydrogen Ion; LysoPA(20:5(5Z,8Z,11Z,14Z,17Z)/0:0); NAD; NADH; PA(20:5(5Z,8Z,11Z,14Z,17Z)/20:5(5Z,8Z,11Z,14Z,17Z)); PG(16:0/16:0); PGP(20:5(5Z,8Z,11Z,14Z,17Z)/20:5(5Z,8Z,11Z,14Z,17Z)); Phosphate; Pyrophosphate; Water

Reactions among these elements
1. Dihydroxyacetone phosphate + NADH => Glycerol 3-phosphate + NAD; catalyst: Glycerol-3-phosphate dehydrogenase [NAD(+)], cytoplasmic (GPD1)
2. CDP-DG(20:5(5Z,8Z,11Z,14Z,17Z)/20:5(5Z,8Z,11Z,14Z,17Z)) + Glycerol 3-phosphate => PGP(20:5(5Z,8Z,11Z,14Z,17Z)/20:5(5Z,8Z,11Z,14Z,17Z)) + Cytidine monophosphate; catalyst: CDP-diacylglycerol--glycerol-3-phosphate 3-phosphatidyltransferase, mitochondrial
3. Eicosapentaenoyl-CoA + Glycerol 3-phosphate => Coenzyme A + LysoPA(20:5(5Z,8Z,11Z,14Z,17Z)/0:0); catalyst: Glycerol-3-phosphate acyltransferase (GPAM)
4. LysoPA(20:5(5Z,8Z,11Z,14Z,17Z)/0:0) + Eicosapentaenoyl-CoA => Coenzyme A + PA(20:5(5Z,8Z,11Z,14Z,17Z)/20:5(5Z,8Z,11Z,14Z,17Z)); catalyst: 1-Acyl-sn-glycerol-3-phosphate acyltransferase epsilon

References
PMID 16678169, PMID 21173190, PMID 22409430, PMID 18238778, PMID 24549054, PMID 7772607, PMID 14702039, PMID 17974005